Bile acid biosynthesis in Homo sapiens (part 1 of 2)
Subsystem of blankName (saracardoso/Metabolic_Models), a genome-scale metabolic model of Homo sapiens. It holds 230 reactions and 97 genes.

1. MAR01581, EC 1.14.13.17
   cholesterol + H+ + NADPH + O2 -> 7alpha-hydroxycholesterol + H2O + NADP+  (endoplasmic reticulum)
   Genes: CYP7A1
   Evidence: PMID 1591235, 2106520, 7288293
   KEGG R01463; MetaNetX MNXR107010, MNXR124730 Closed in the default model.

2. MAR01584, EC 1.1.1.181
   7alpha-hydroxycholesterol + NAD+ -> 7alpha-hydroxycholest-4-en-3-one + H+ + NADH  (endoplasmic reticulum)
   Genes: HSD3B7
   Rhea 11897, 11896; KEGG R04263 Closed in the default model.

3. MAR01589, EC 1.14.13.95
   7alpha-hydroxycholest-4-en-3-one + H+ + NADPH + O2 -> 7alpha,12alpha-dihydroxycholest-4-en-3-one + H2O + NADP+  (endoplasmic reticulum)
   Genes: CYP8B1
   Evidence: PMID 1591235, 6806291
   Rhea 10505, 10504; KEGG R04826; MetaNetX MNXR102297, MNXR109144 Closed in the default model.

4. MAR01590, EC 1.14.13.95
   7alpha-hydroxycholest-4-en-3-one + H+ + NADH + O2 -> 7alpha,12alpha-dihydroxycholest-4-en-3-one + H2O + NAD+  (endoplasmic reticulum)
   Genes: CYP8B1

5. Cholest-5-Ene-3Beta, 7Alpha-Diol:NAD+ 3-Oxidoreductase Bile Acid Biosynthesis (MAR02184), EC 1.1.1.181
   25-hydroxycholesterol + NADP+ <-> 7alpha-hydroxycholest-4-en-3-one + H+ + NADPH  (endoplasmic reticulum)
   Genes: HSD3B7
   Evidence: PMID 12679481
   MetaNetX MNXR105366

6. MAR01585, EC 1.1.1.181
   7alpha-hydroxycholesterol + NADP+ -> 7alpha-hydroxycholest-4-en-3-one + H+ + NADPH  (endoplasmic reticulum)
   Genes: HSD3B7
   Evidence: PMID 12679481
   KEGG R04264; MetaNetX MNXR105366, MNXR108768 Closed in the default model.

7. MAR01595, EC 1.3.1.3, 1.3.99.6
   7alpha,12alpha-dihydroxycholest-4-en-3-one + H+ + NADPH -> 7alpha,12alpha-dihydroxy-5beta-cholestan-3-one + NADP+  (cytosol)
   Genes: AKR1D1
   Evidence: PMID 7508385
   Rhea 46633, 46632; KEGG R04817; MetaNetX MNXR109138, MNXR124224

8. MAR01598, EC 1.1.1.50
   7alpha,12alpha-dihydroxy-5beta-cholestan-3-one + H+ + NADH -> 5beta-cholestan-3alpha,7alpha,12alpha-triol + NAD+  (cytosol)
   Genes: AKR1C4
   Evidence: PMID 1591235, 3459552
   KEGG R04824; MetaNetX MNXR109142, MNXR95669 Closed in the default model.

9. MAR01604, EC 1.14.13.15
   5beta-cholestan-3alpha,7alpha,12alpha-triol + H+ + NADPH + O2 -> 5beta-cholestane-3alpha,7alpha,12alpha,26-tetrol + H2O + NADP+  (cytosol)
   Genes: CYP27A1
   Evidence: PMID 1591235, 271969, 4026854, 7077149
   KEGG R04807; MetaNetX MNXR109131 Closed in the default model.

10. MAR01608, EC 1.14.13.15
   5beta-cholestane-3alpha,7alpha,12alpha,26-tetrol + NAD+ -> 3alpha,7alpha,12alpha-trihydroxy-5beta-cholestan-26-al + H+ + NADH  (cytosol)
   Genes: CYP27A1
   Evidence: PMID 1591235, 6338006
   KEGG R03507; MetaNetX MNXR108216 Closed in the default model.

11. MAR01611, EC 1.14.13.15
   3alpha,7alpha,12alpha-trihydroxy-5beta-cholestan-26-al + H2O + NAD+ -> 3alpha,7alpha,12alpha-trihydroxy-5beta-cholestanate + 2 H+ + NADH  (cytosol)
   Genes: CYP27A1
   Evidence: PMID 1591235, 5723340, 5914340
   KEGG R03506; MetaNetX MNXR108215 Closed in the default model.

12. MAR01627, EC 6.2.1.7
   3alpha,7alpha,12alpha-trihydroxy-5beta-cholestanate + ATP + CoA -> 25(R)THCA-CoA + AMP + PPi  (cytosol)
   Genes: SLC27A5 or SLC27A2
   Evidence: PMID 10479480, 10749848, 11980911
   KEGG R08733; MetaNetX MNXR112239

13. Aldehyde Dehydrogenase (NAD+) (MAR03815), EC 1.2.1.3
   3alpha,7alpha,12alpha-trihydroxy-5beta-cholestanate + 2 H+ + NADH -> H2O + NAD+ + 3alpha,7alpha,12alpha-trihydroxy-5beta-cholestan-27-al  (cytosol)
   Genes: ALDH3A1 or ALDH9A1
   Evidence: PMID 1591235 Closed in the default model.

14. RE2626C (MAR03210)
   H2O + NADP+ + 3alpha,7alpha,12alpha-trihydroxy-5beta-cholestan-27-al -> 3alpha,7alpha,12alpha-trihydroxy-5beta-cholestanate + 2 H+ + NADPH  (cytosol)
   Evidence: PMID 9210654, 9660774
   MetaNetX MNXR103704 Closed in the default model.

15. MAR01803, EC 1.14.13.15
   3alpha,7alpha,12alpha-trihydroxy-5beta-cholestan-26-al + H+ + NADH -> 5beta-cholestane-3alpha,7alpha,12alpha,27-tetraol + NAD+  (cytosol)
   Genes: CYP27A1
   Evidence: PMID 9660774
   KEGG R03507; MetaNetX MNXR103703 Closed in the default model.

16. MAR01804, EC 1.14.13.-
   5beta-cholestane-3alpha,7alpha,12alpha,27-tetraol + H+ + NADPH + O2 -> 5beta-cholestane-3alpha,7alpha,12alpha,27,27-pentaol + H2O + NADP+  (cytosol)
   Genes: CYP2E1 or CYP27A1
   Evidence: PMID 9210654, 9660774
   MetaNetX MNXR103851 Closed in the default model.

17. RE3252C (MAR03774)
   5beta-cholestane-3alpha,7alpha,12alpha,27,27-pentaol -> H2O + 3alpha,7alpha,12alpha-trihydroxy-5beta-cholestan-27-al  (cytosol)
   Evidence: PMID 9210654, 9660774
   MetaNetX MNXR103852 Closed in the default model.

18. RE3251C (MAR03766)
   5beta-cholestane-3alpha,7alpha,12alpha,26-tetrol + H+ + NADPH + O2 -> 5beta-cholestane-3alpha,7alpha,12alpha,27,27-pentaol + H2O + NADP+  (cytosol)
   Evidence: PMID 9210654, 9660774
   MetaNetX MNXR103851 Closed in the default model.

19. MAR01599, EC 1.1.1.50, 1.1.1.213
   7alpha,12alpha-dihydroxy-5beta-cholestan-3-one + H+ + NADPH -> 5beta-cholestan-3alpha,7alpha,12alpha-triol + NADP+  (cytosol)
   Genes: AKR1C2 or AKR1C1 or AKR1C3 or AKR1C4
   Evidence: PMID 1591235, 3459552
   KEGG R04825; MetaNetX MNXR105379, MNXR109143

20. MAR01605, EC 1.14.13.15
   5beta-cholestan-3alpha,7alpha,12alpha-triol + H+ + NADPH + O2 -> 5beta-cholestane-3alpha,7alpha,12alpha,26-tetrol + H2O + NADP+  (mitochondria)
   Genes: CYP27A1
   Evidence: PMID 1708392, 2019602, 9660774
   KEGG R04807; MetaNetX MNXR102264, MNXR109131 Closed in the default model.

21. MAR01609, EC 1.14.13.15
   5beta-cholestane-3alpha,7alpha,12alpha,26-tetrol + NAD+ -> 3alpha,7alpha,12alpha-trihydroxy-5beta-cholestan-26-al + H+ + NADH  (mitochondria)
   Genes: CYP27A1
   KEGG R03507; MetaNetX MNXR102265 Closed in the default model.

22. MAR01613, EC 1.14.13.15
   3alpha,7alpha,12alpha-trihydroxy-5beta-cholestan-26-al + NADH + O2 -> 3alpha,7alpha,12alpha-trihydroxy-5beta-cholestanate + H2O + NAD+  (mitochondria)
   Genes: CYP27A1 Closed in the default model.

23. Aldehyde Dehydrogenase (NAD+) (MAR03817), EC 1.2.1.3
   3alpha,7alpha,12alpha-trihydroxy-5beta-cholestanate + 2 H+ + NADH -> 3alpha,7alpha,12alpha-trihydroxy-5beta-cholestan-27-al + H2O + NAD+  (mitochondria)
   Genes: ALDH2 or ALDH1B1 or ALDH7A1
   Evidence: PMID 1591235 Closed in the default model.

24. MAR01806, EC 1.14.13.15
   3alpha,7alpha,12alpha-trihydroxy-5beta-cholestan-27-al + H+ + NADH -> 5beta-cholestane-3alpha,7alpha,12alpha,27-tetraol + NAD+  (mitochondria)
   Genes: CYP27A1
   Evidence: PMID 9660774
   KEGG R03507 Closed in the default model.

25. MAR01805, EC 1.14.13.-
   5beta-cholestane-3alpha,7alpha,12alpha,27-tetraol + H+ + NADPH + O2 -> 5beta-cholestane-3alpha,7alpha,12alpha,27,27-pentaol + H2O + NADP+  (mitochondria)
   Genes: CYP2E1 or CYP27A1
   Evidence: PMID 9210654, 9660774
   MetaNetX MNXR103851 Closed in the default model.

26. MAR01807, EC 1.14.13.15
   3alpha,7alpha,12alpha-trihydroxy-5beta-cholestan-27-al + H2O -> 5beta-cholestane-3alpha,7alpha,12alpha,27,27-pentaol  (mitochondria)
   Genes: CYP27A1
   Evidence: PMID 9210654, 9660774
   MetaNetX MNXR103852 Closed in the default model.

27. RE2626M (MAR03214)
   3alpha,7alpha,12alpha-trihydroxy-5beta-cholestan-27-al + H2O + NADP+ -> 3alpha,7alpha,12alpha-trihydroxy-5beta-cholestanate + 2 H+ + NADPH  (mitochondria)
   Genes: CYP27A1
   Evidence: PMID 9210654, 9660774 Closed in the default model.

28. MAR01614, EC 1.14.13.15
   3alpha,7alpha,12alpha-trihydroxy-5beta-cholestan-26-al + NADPH + O2 -> 3alpha,7alpha,12alpha-trihydroxy-5beta-cholestanate + H2O + NADP+  (mitochondria)
   Genes: CYP27A1
   Evidence: PMID 1708392, 9660774
   KEGG R08761; MetaNetX MNXR102266, MNXR124731 Closed in the default model.

29. MAR01610, EC 1.14.13.15
   5beta-cholestane-3alpha,7alpha,12alpha,26-tetrol + NADP+ -> 3alpha,7alpha,12alpha-trihydroxy-5beta-cholestan-26-al + H+ + NADPH  (mitochondria)
   Genes: CYP27A1
   Evidence: PMID 1708392, 9660774
   MetaNetX MNXR124729, MNXR97377 Closed in the default model.

30. RE2625M (MAR03209), EC 1.14.13.67
   5beta-cholestane-3alpha,7alpha,12alpha,26-tetrol + NAD+ -> 3alpha,7alpha,12alpha-trihydroxy-5beta-cholestan-27-al + H+ + NADH  (mitochondria)
   Genes: CYP27A1
   Evidence: PMID 9660774 Closed in the default model.

31. RE3251M (MAR03768)
   5beta-cholestane-3alpha,7alpha,12alpha,26-tetrol + H+ + NADPH + O2 -> 5beta-cholestane-3alpha,7alpha,12alpha,27,27-pentaol + H2O + NADP+  (mitochondria)
   Genes: CYP27A1
   Evidence: PMID 9210654, 9660774
   MetaNetX MNXR103851 Closed in the default model.

32. MAR01624, EC 6.2.1.7
   3alpha,7alpha,12alpha-trihydroxy-5beta-cholestanate + ATP + CoA -> 25(R)THCA-CoA + AMP + PPi  (endoplasmic reticulum)
   Genes: SLC27A5 or SLC27A2
   Evidence: PMID 10198260, 3183523, 8301225
   KEGG R08733; MetaNetX MNXR105207, MNXR108978 Closed in the default model.

33. MAR01625, EC 6.2.1.7
   3alpha,7alpha,12alpha-trihydroxy-5beta-cholestanate + ATP + CoA -> 25(R)THCA-CoA + AMP + PPi  (peroxisome)
   Genes: SLC27A5 or SLC27A2
   KEGG R08733; MetaNetX MNXR105207 Closed in the default model.

34. MAR01632, EC 5.1.99.4
   25(R)THCA-CoA -> 25(S)THCA-CoA  (peroxisome)
   Genes: AMACR
   Evidence: PMID 11864182, 11060344, 10709654, 11060344, 11060344
   KEGG R08734; MetaNetX MNXR112240

35. MAR01638, EC 1.3.3.6, 1.17.99.-
   25(S)THCA-CoA + FADH2 + O2 -> 3alpha,7alpha,12alpha-trihydroxy-5beta-cholest-24-enoyl-CoA + FAD + 2 H2O  (peroxisome)
   Genes: ACOX3 or ACOX1

36. MAR01642, EC 4.2.1.107
   3alpha,7alpha,12alpha-trihydroxy-5beta-cholest-24-enoyl-CoA + H2O -> (24R,25R)3alpha,7alpha,12alpha,24-tetrahydroxy-5beta-cholestanoyl-CoA  (peroxisome)
   Genes: ACAA1 and EHHADH and HSD17B4
   Evidence: PMID 8902629
   KEGG R04813; MetaNetX MNXR105377, MNXR109137

37. MAR01646, EC 1.1.1.35, 1.1.1.211
   (24R,25R)3alpha,7alpha,12alpha,24-tetrahydroxy-5beta-cholestanoyl-CoA + NAD+ -> 3alpha,7alpha,12alpha-trihydroxy-5beta-24-oxocholestanoyl-CoA + H+ + NADH  (peroxisome)
   Genes: ACAA1 and EHHADH and HSD17B4
   Evidence: PMID 11330072
   KEGG R04812; MetaNetX MNXR105376, MNXR109136

38. MAR01652, EC 2.3.1.176, 2.3.1.16
   3alpha,7alpha,12alpha-trihydroxy-5beta-24-oxocholestanoyl-CoA + CoA -> choloyl-CoA + propanoyl-CoA  (peroxisome)
   Genes: ACAA1 or SCP2 or MYO5B
   Evidence: PMID 1121274, 11356164, 6378901
   KEGG R03719; MetaNetX MNXR104297, MNXR108369

39. MAR01663, EC 3.1.2.27
   choloyl-CoA + H2O -> cholate + CoA + H+  (peroxisome)
   Genes: ACOT8
   Evidence: PMID 11454857, 10944470, 10817395, 11673457
   Rhea 14542, 14541; KEGG R07296; MetaNetX MNXR103558, MNXR110971 Closed in the default model.

40. MAR01667, EC 2.3.1.65
   choloyl-CoA + taurine -> CoA + taurocholate  (peroxisome)
   Genes: BAAT
   Evidence: PMID 10884298, 12239217, 12543708, 15026425, 3741411, 6884990
   KEGG R03720; MetaNetX MNXR108370, MNXR96203

41. Bile Acid Coenzyme A: Amino Acid N-Acyltransferase (MAR00083), EC 2.3.1.65
   choloyl-CoA + glycine -> CoA + glycocholate  (peroxisome)
   Genes: BAAT
   MetaNetX MNXR96202 Closed in the default model.

42. Hydroxysteroid (17-Beta) Dehydrogenase 4 (MAR01458), EC 3.10.1.1
   3alpha,7alpha,12alpha-trihydroxy-5beta-cholest-24-enoyl-CoA + H+ + NADPH + O2 -> 3alpha,7alpha,12alpha-trihydroxy-5beta-24-oxocholestanoyl-CoA + H2O + NADP+  (peroxisome)
   Genes: HSD17B4
   MetaNetX MNXR100720 Closed in the default model.

43. MAR01639, EC 1.3.3.6, 1.17.99.-
   25(S)THCA-CoA + O2 -> 3alpha,7alpha,12alpha-trihydroxy-5beta-cholest-24-enoyl-CoA + H2O2  (peroxisome)
   Genes: ACOX3 or ACOX1
   Evidence: PMID 11356170, 8943006
   MetaNetX MNXR105369, MNXR124225 Closed in the default model.

44. MAR01635, EC 5.1.99.4
   25(R)THCA-CoA -> 25(S)THCA-CoA  (mitochondria)
   Genes: AMACR
   Evidence: PMID 11864182, 11060344, 10709654, 11060344, 11060344
   KEGG R08734; MetaNetX MNXR112240

45. MAR01637, EC 1.3.3.6, 1.17.99.-
   25(S)THCA-CoA + O2 -> 3alpha,7alpha,12alpha-trihydroxy-5beta-cholest-24-enoyl-CoA + H2O2  (mitochondria)
   Genes: ACOX3 or ACOX1
   Evidence: PMID 10709654
   MetaNetX MNXR105369, MNXR124225

46. MAR01653, EC 2.3.1.176, 2.3.1.16
   3alpha,7alpha,12alpha-trihydroxy-5beta-24-oxocholestanoyl-CoA + CoA -> choloyl-CoA + propanoyl-CoA  (mitochondria)
   Genes: ACAA1 or SCP2 or MYO5B
   Evidence: PMID 1121274, 11356164, 6378901
   KEGG R03719; MetaNetX MNXR104297, MNXR108369

47. MAR01662, EC 3.1.2.27
   choloyl-CoA + H2O -> cholate + CoA + H+  (mitochondria)
   Genes: ACOT8
   Evidence: PMID 11454857, 10944470, 10817395, 11673457
   Rhea 14542, 14541; KEGG R07296; MetaNetX MNXR103558, MNXR110971

48. MAR03799, EC 3.1.2.2
   H2O + propanoyl-CoA -> CoA + H+ + propanoate  (mitochondria)
   Genes: ACOT7 or ACOT2 or BAAT or ACOT4 or ACOT1 or ACOT6
   Evidence: PMID 11013297, 11013297
   Rhea 40104, 40103; MetaNetX MNXR103712 Closed in the default model.

49. MAR01659
   ATP [cytosol] + choloyl-CoA [cytosol] + H2O [cytosol] -> ADP [cytosol] + choloyl-CoA [peroxisome] + H+ [cytosol] + Pi [cytosol]
   Genes: IDH3G or PDZD4 or ABCD1 or SLC6A8 or PNCK or DUSP9 or SSR4 or SRPK3 or BCAP31 or PLXNB3 or L1CAM
   Evidence: PMID 18619829
   MetaNetX MNXR106313 Closed in the default model.

50. MAR01660, EC 3.1.2.27
   choloyl-CoA + H2O -> cholate + CoA + H+  (cytosol)
   Genes: ACOT8
   Evidence: PMID 10884298
   Rhea 14542, 14541; KEGG R07296; MetaNetX MNXR103558, MNXR110971 Closed in the default model.

51. MAR01830, EC 1.14.13.17
   cholate + H2O + NADP+ -> 3alpha,12alpha-dihydroxy-5beta-cholanate + H+ + NADPH + O2  (cytosol)
   Genes: CYP7A1
   Evidence: PMID 12393855, 11344576
   MetaNetX MNXR103610 Closed in the default model.

52. MAR01832, EC 6.2.1.7
   3alpha,12alpha-dihydroxy-5beta-cholanate + ATP + CoA <-> AMP + deoxycholoyl-CoA + PPi  (cytosol)
   Genes: SLC27A5 or SLC27A2
   Evidence: PMID 6639941
   MetaNetX MNXR103707

53. MAR01835, EC 2.3.1.65
   CoA + H+ + taurodeoxycholate <-> deoxycholoyl-CoA + taurine  (cytosol)
   Genes: BAAT
   Evidence: PMID 11980911, 11980911, 10884298
   MetaNetX MNXR103561

54. MAR10069
   deoxycholoyl-CoA + glycine -> CoA + glycodeoxycholate  (cytosol) Closed in the default model.

55. Glycodeoxycholic acid sulfotransferase (MAR12242), EC 2.8.2.14
   glycodeoxycholate + PAPS -> H+ + PAP + Glycodeoxycholic acid 3-sulfate  (cytosol)
   Genes: SULT2A1
   Evidence: PMID 16949895, 19131563, 25210150 Closed in the default model.

56. MAR01843, EC 2.8.2.14
   PAPS + taurolithocholate <-> H+ + PAP + sulfotaurolithocholate  (cytosol)
   Genes: SULT2A1
   KEGG R03987; MetaNetX MNXR108572

57. MAR01668, EC 2.3.1.65
   choloyl-CoA + taurine -> CoA + taurocholate  (cytosol)
   Genes: BAAT
   Evidence: PMID 10884298, 12239217, 12543708, 15026425, 3741411, 6884990
   KEGG R03720; MetaNetX MNXR108370, MNXR96203 Closed in the default model.

58. Taurocholic acid sulfotransferase (MAR12286), EC 2.8.2.14
   PAPS + taurocholate -> H+ + PAP + Taurocholic acid 3-sulfate  (cytosol)
   Genes: SULT2A1
   Evidence: PMID 16949895, 19131563, 25210150 Closed in the default model.

59. MAR01723, EC 2.3.1.65
   chenodeoxycholoyl-CoA + taurine -> CoA + taurochenodeoxycholate  (cytosol)
   Genes: BAAT
   Evidence: PMID 12810727, 6884990
   KEGG R08745 Closed in the default model.

60. Taurochenodeoxycholic acid 6alpha-hydroxylase (MAR12289), EC 1.14.13.97
   NADPH + O2 + taurochenodeoxycholate -> H2O + NADP+ + Taurohyocholic acid; N-(3alpha,6alpha,7alpha-Trihydroxy-5beta-cholan-24-oyl)taurine  (cytosol)
   Genes: CYP3A4
   Evidence: PMID 10216279, 17263554 Closed in the default model.

61. Taurochenodeoxycholic acid sulfotransferase (MAR12290), EC 2.8.2.14
   PAPS + taurochenodeoxycholate -> H+ + PAP + Taurochenodeoxycholic acid 3-sulfate  (cytosol)
   Genes: SULT2A1
   Evidence: PMID 16949895, 19131563, 25210150 Closed in the default model.

62. MAR01841, EC 6.2.1.-, 2.3.1.65
   AMP + H+ + PPi + taurolithocholate <-> ATP + lithocholate + taurine  (cytosol)
   Genes: BAAT
   Evidence: PMID 11980911, 11980911

63. MAR01838, EC 1.14.13.97
   2 H+ + lithocholate + NADPH + O2 -> H2O + hyodeoxycholate + NADP+  (cytosol)
   Genes: CYP3A4
   KEGG R07206; MetaNetX MNXR110894

64. UDP-Glucuronosyltransferase (UGT) cytosolic (hyodeoxycholic acid) (MAR12254), EC 2.4.1.17
   hyodeoxycholate + UDP-glucuronate -> H+ + UDP + Hyodeoxycholic acid-24glucuronide, HDCA-24G  (cytosol)
   Genes: UGT2A3 or UGT2A1 or UGT1A3
   Evidence: PMID 10529008, 8244999, 21995321, 23756265 Closed in the default model.

65. UDP-Glucuronosyltransferase (UGT) cytosolic (hyodeoxycholic acid) (MAR12258), EC 2.4.1.17
   hyodeoxycholate + UDP-glucuronate -> H+ + UDP + Hyodeoxycholic acid-6glucuronide, HDCA-6G  (cytosol)
   Genes: UGT2A3 or UGT2B4 or UGT2B7 or UGT2A1
   Evidence: PMID 10529008, 8244999, 23756265 Closed in the default model.

66. MAR10121, EC 6.2.1.7
   ATP + CoA + hyodeoxycholate -> AMP + H+ + PPi + hyodeoxycholoyl-CoA  (cytosol)

67. MAR10122
   H2O + hyodeoxycholoyl-CoA -> CoA + hyodeoxycholate  (cytosol) Closed in the default model.

68. MAR10123
   taurine + hyodeoxycholoyl-CoA -> CoA + H+ + tauro-hyodeoxycholic acid  (cytosol) Closed in the default model.

69. MAR10124
   glycine + hyodeoxycholoyl-CoA -> CoA + H+ + glycohyodeoxycholic acid  (cytosol)

70. MAR01839, EC 1.14.13.95
   H+ + lithocholate + NADPH + O2 -> 3alpha,12alpha-dihydroxy-5beta-cholanate + H2O + NADP+  (cytosol)
   Genes: CYP8B1
   Evidence: PMID 11980911
   MetaNetX MNXR103708

71. MAR01834, EC 3.5.1.24
   3alpha,12alpha-dihydroxy-5beta-cholanate + glycine + H+ -> glycodeoxycholate + H2O  (cytosol)
   KEGG R04486; MetaNetX MNXR108918 Closed in the default model.

72. 3-dehydro-deoxycholic acid formation (MAR12154), EC 1.14.13.97
   3alpha,12alpha-dihydroxy-5beta-cholanate + H+ + NADPH + O2 -> 2 H2O + NADP+ + 3-dehydro-Deoxycholate  (cytosol)
   Genes: CYP3A4
   Evidence: PMID 15708356, 17263554 Closed in the default model.

73. UDP-Glucuronosyltransferase (UGT) cytosolic (deoxycholic acid) (MAR12187), EC 2.4.1.17
   3alpha,12alpha-dihydroxy-5beta-cholanate + UDP-glucuronate -> UDP + Deoxycholic acid-24glucuronide, CDA-24G  (cytosol)
   Genes: UGT2B7 or UGT2A1
   Evidence: PMID 23756265, 21995321 Closed in the default model.

74. UDP-Glucuronosyltransferase (UGT) cytosolic (deoxycholic acid) (MAR12191), EC 2.4.1.17
   3alpha,12alpha-dihydroxy-5beta-cholanate + UDP-glucuronate -> UDP + Deoxycholic acid-3glucuronide, CDA-3G  (cytosol)
   Genes: UGT2B7 or UGT2A1
   Evidence: PMID 23756265, 21995321 Closed in the default model.

75. Deoxycholic acid sulfotransferase (MAR12197), EC 2.8.2.14
   3alpha,12alpha-dihydroxy-5beta-cholanate + PAPS -> H+ + PAP + Deoxycholic acid 3-sulfate  (cytosol)
   Genes: SULT2A1
   Evidence: PMID 16949895, 19131563, 25210150 Closed in the default model.

76. MAR01844, EC 6.2.1.-, 2.3.1.65
   AMP + glycolithocholate + H+ + PPi <-> ATP + glycine + lithocholate  (cytosol)
   Genes: BAAT
   Evidence: PMID 11980911, 11980911

77. MAR01670, EC 2.3.1.65
   choloyl-CoA + glycine -> CoA + glycocholate  (cytosol)
   Genes: BAAT
   Evidence: PMID 10884298, 12239217, 12543708, 15026425, 3741411, 6884990
   KEGG R03718; MetaNetX MNXR108368, MNXR96202

78. Glycocholic acid sulfotransferase (MAR12236), EC 2.8.2.14
   glycocholate + PAPS -> H+ + PAP + Glycocholic acid 3-sulfate  (cytosol)
   Genes: SULT2A1
   Evidence: PMID 16949895, 19131563, 25210150 Closed in the default model.

79. MAR01722, EC 2.3.1.65
   chenodeoxycholoyl-CoA + glycine -> CoA + glycochenodeoxycholate  (cytosol)
   Genes: BAAT
   Evidence: PMID 12810727, 6884990
   KEGG R08744; MetaNetX MNXR96206 Closed in the default model.

80. Glycochenodeoxycholic acid sulfotransferase (MAR12239), EC 2.8.2.14
   glycochenodeoxycholate + PAPS -> H+ + PAP + Glycochenodeoxycholic acid 3-sulfate  (cytosol)
   Genes: SULT2A1
   Evidence: PMID 16949895, 19131563, 25210150 Closed in the default model.

81. Formation of Glycoursodeoxycholate (MAR10446)
   glycine + Ursodeoxycholyl Coenzyme A -> CoA + glycoursodeoxycholate  (cytosol)
   Genes: BAAT
   Evidence: PMID 11344576, 6631218

82. Transport of Bile Acid, Glycoursodeoxycholate, Active Transport (MAR10452)
   ATP [cytosol] + glycoursodeoxycholate [cytosol] + H2O [cytosol] -> ADP [cytosol] + glycoursodeoxycholate [extracellular] + H+ [cytosol] + Pi [cytosol]
   Genes: ABCB11 or ABCC3 or ABCC11
   Evidence: PMID 19498215
   Rhea 50069, 50068

83. Glycoursodeoxycholic acid sulfotransferase (MAR12245), EC 2.8.2.14
   glycoursodeoxycholate + PAPS -> H+ + PAP + Glycoursodeoxycholic acid 3-sulfate  (cytosol)
   Genes: SULT2A1
   Evidence: PMID 16949895, 19131563, 25210150 Closed in the default model.

84. MAR10108
   glycine + hyocholoyl-CoA -> CoA + H+ + glycohyocholic acid  (cytosol)
   Evidence: PMID 12810727, 6884990

85. MAR10114
   glycine + dehydrocholoyl-CoA -> CoA + H+ + glycodehydrocholic acid  (cytosol)
   Evidence: PMID 12810727, 6884990

86. MAR10131
   glycine + ursodeoxycholoyl-CoA -> CoA + glycoursodeoxycholate  (cytosol) Closed in the default model.

87. 3-dehydro-lithocholic acid formation (MAR12158), EC 1.14.13.97
   H+ + lithocholate + NADPH + O2 -> 2 H2O + NADP+ + 3-dehydro-Lithocholate  (cytosol)
   Genes: CYP3A4
   Evidence: PMID 15708356, 17263554 Closed in the default model.

88. UDP-Glucuronosyltransferase (UGT) cytosolic (lithocholic acid) (MAR12272), EC 2.4.1.17
   lithocholate + UDP-glucuronate -> UDP + Lithocholic acid-24glucuronide, CDCA-24G  (cytosol)
   Genes: UGT2A3 or UGT2B7 or UGT2A1 or UGT1A3
   Evidence: PMID 17058234, 23756265, 25210150 Closed in the default model.

89. UDP-Glucuronosyltransferase (UGT) cytosolic (lithocholic acid) (MAR12276), EC 2.4.1.17
   lithocholate + UDP-glucuronate -> UDP + Lithocholic acid-3glucuronide, CDCA-3G  (cytosol)
   Genes: UGT2A3 or UGT2B7 or UGT2A1
   Evidence: PMID 17058234, 23756265, 25210150, 16749861, 10529008, 21995321 Closed in the default model.

90. Lithocholic acid sulfotransferase (MAR12282), EC 2.8.2.14
   lithocholate + PAPS -> H+ + PAP + Lithocholic acid 3-sulfate  (cytosol)
   Genes: SULT2A1
   Evidence: PMID 16949895, 19131563, 25210150 Closed in the default model.

91. Formation of Tauroursodeoxycholate (MAR10445)
   taurine + Ursodeoxycholyl Coenzyme A -> CoA + tauroursodeoxycholate  (cytosol)
   Genes: BAAT
   Evidence: PMID 11344576, 6631218 Closed in the default model.

92. Transport of Bile Acid, Tauroursodeoxycholate, Active Transport (MAR10451)
   ATP [cytosol] + H2O [cytosol] + tauroursodeoxycholate [cytosol] -> ADP [cytosol] + H+ [cytosol] + Pi [cytosol] + tauroursodeoxycholate [extracellular]
   Genes: ABCB11 or ABCC3 or ABCC11
   Evidence: PMID 19498215
   Rhea 50073, 50072

93. Tauroursodeoxycholic acid sulfotransferase (MAR12299), EC 2.8.2.14
   PAPS + tauroursodeoxycholate -> H+ + PAP + Tauroursodeoxycholic acid 3-sulfate  (cytosol)
   Genes: SULT2A1
   Evidence: PMID 16949895, 19131563, 25210150 Closed in the default model.

94. MAR10099
   taurine + omega-muricholoyl-CoA -> CoA + H+ + tauro-omega-muricholic acid  (cytosol)
   Evidence: PMID 12810727, 6884990

95. MAR10107
   taurine + hyocholoyl-CoA -> CoA + H+ + taurohyocholic acid  (cytosol)
   Evidence: PMID 12810727, 6884990

96. MAR10113
   taurine + dehydrocholoyl-CoA -> CoA + H+ + taurodehydrocholic acid  (cytosol)
   Evidence: PMID 12810727, 6884990

97. MAR10130
   taurine + ursodeoxycholoyl-CoA -> CoA + tauroursodeoxycholate  (cytosol)

98. 3-dehydrocholic acid formation (MAR12145), EC 1.14.13.97
   cholate + H+ + NADPH + O2 -> 2 H2O + NADP+ + 3-Dehydrocholic acid; 3oxo-7alpha,12alpha-Dihydroxy-5beta-cholan-24-oic acid  (cytosol)
   Genes: CYP3A4
   Evidence: PMID 15708356, 17263554 Closed in the default model.

99. UDP-Glucuronosyltransferase (UGT) cytosolic (cholic acid) (MAR12167), EC 2.4.1.17
   cholate + UDP-glucuronate -> UDP + Cholic acid-24glucuronide, CA-24G  (cytosol)
   Genes: UGT2A1
   Evidence: PMID 10529008, 8244999, 21995321, 23756265 Closed in the default model.

100. Cholic acid sulfotransferase (MAR12173), EC 2.8.2.14
   cholate + PAPS -> H+ + PAP + Cholic acid 3-sulfate  (cytosol)
   Genes: SULT2A1
   Evidence: PMID 16949895, 19131563, 25210150 Closed in the default model.

101. MAR01673, EC 1.3.1.3, 1.3.99.6
   7alpha-hydroxycholest-4-en-3-one + H+ + NADPH -> 7alpha-hydroxy-5beta-cholestan-3-one + NADP+  (cytosol)
   Genes: AKR1D1
   Evidence: PMID 7508385
   Rhea 46641, 46640; KEGG R04817; MetaNetX MNXR109138, MNXR124222 Closed in the default model.

102. MAR01676, EC 1.1.1.213, 1.1.1.50
   7alpha-hydroxy-5beta-cholestan-3-one + H+ + NADPH -> 5beta-cholestane-3alpha,7alpha-diol + NADP+  (cytosol)
   Genes: AKR1C2 or AKR1C1 or AKR1C3 or AKR1C4
   Evidence: PMID 1554355, 1591235, 3459552
   KEGG R04819; MetaNetX MNXR105378, MNXR109140 Closed in the default model.

103. MAR01681, EC 1.14.13.15
   5beta-cholestane-3alpha,7alpha-diol + H+ + NADPH + O2 -> 5beta-cholestane-3alpha,7alpha,26-triol + H2O + NADP+  (cytosol)
   Genes: CYP27A1
   Evidence: PMID 1708392, 2019602, 9660774
   MetaNetX MNXR124746 Closed in the default model.

104. RE1826C (MAR02935), EC 1.1.1.1
   5beta-cholestane-3alpha,7alpha-diol + H+ + NADPH + O2 -> H2O + NADP+ + 5beta-cholestane-3alpha,7alpha,27-triol  (cytosol)
   Evidence: PMID 11454857
   MetaNetX MNXR103553 Closed in the default model.

105. RE1804C (MAR02883), EC 1.5.3.11
   NAD+ + 5beta-cholestane-3alpha,7alpha,27-triol -> 3alpha,7alpha-dihydroxy-5beta-cholestan-26-al + H+ + NADH  (cytosol)
   Evidence: PMID 9660774
   MetaNetX MNXR103540 Closed in the default model.

106. MAR01684, EC 1.1.1.1
   3alpha,7alpha-dihydroxy-5beta-cholestan-26-al + H+ + NADH -> 5beta-cholestane-3alpha,7alpha,26-triol + NAD+  (cytosol)
   Genes: ADHFE1 or ADH6 or ADH1A or ADH7 or ADH1B or ADH5 or ADH4 or ADH1C
   Evidence: PMID 5487878, 6338006, 6379302
   KEGG R04805; MetaNetX MNXR105375, MNXR109129 Closed in the default model.

107. MAR01692, EC 1.2.1.3
   3alpha,7alpha-dihydroxy-5beta-cholestan-26-al + H2O + NAD+ -> 3alpha,7alpha-dihydroxy-5beta-cholestanate + 2 H+ + NADH  (cytosol)
   Genes: ALDH3A2 or ALDH2 or ALDH1B1 or ALDH9A1 or ALDH7A1
   Evidence: PMID 11182138, 8155713, 9538213
   KEGG R04506; MetaNetX MNXR108934 Closed in the default model.

108. MAR01697, EC 6.2.1.28, 6.2.1.7
   3alpha,7alpha-dihydroxy-5beta-cholestanate + ATP + CoA -> 25(R)DHCA-CoA + AMP + PPi  (cytosol)
   Genes: SLC27A5 or SLC27A2
   Evidence: PMID 10479480, 10749848, 11980911
   KEGG R08738; MetaNetX MNXR124747

109. Propionyl Coenzyme A C2-Trimethyltridecanoyltransferase (MAR02941), EC 2.3.1.154
   25(R)DHCA-CoA + CoA + O2 -> chenodeoxycholoyl-CoA + H2O + propanoyl-CoA  (cytosol)
   Evidence: PMID 10706581
   MetaNetX MNXR103560 Closed in the default model.

110. MAR01718, EC 3.1.2.2
   chenodeoxycholoyl-CoA + H2O -> chenodiol + CoA + H+  (cytosol)
   Genes: ACOT7 or ACOT2 or BAAT or ACOT4 or ACOT1 or ACOT6
   Evidence: PMID 11673457, 11454857, 10944470, 10817395
   KEGG R03974; MetaNetX MNXR103559 Closed in the default model.

111. MAR01726, EC 6.2.1.7
   AMP + chenodeoxycholoyl-CoA + PPi <-> ATP + chenodiol + CoA  (cytosol)
   Genes: SLC27A5 or SLC27A2
   Evidence: PMID 10749848, 10884298, 15026425, 438652, 6173037
   KEGG R08743; MetaNetX MNXR103559, MNXR105363

112. MAR01729, EC 2.8.2.14
   chenodiol + PAPS -> H+ + PAP + sulfochenodeoxycholate  (cytosol)
   Genes: SULT2A1

113. MAR01730, EC 3.1.6.2
   H2O + sulfochenodeoxycholate -> chenodiol + H+ + sulfate  (cytosol)
   Genes: STS
   Evidence: PMID 1606923, 10049998 Closed in the default model.

114. RE1807C (MAR02889), EC 5.3.3.8
   3alpha,7alpha-dihydroxy-5beta-cholestan-26-al + H2O + NADP+ -> 3alpha,7alpha-dihydroxy-5beta-cholestanate + 2 H+ + NADPH  (cytosol)
   Evidence: PMID 9660774
   MetaNetX MNXR103542 Closed in the default model.

115. MAR01678, EC 1.1.1.50
   7alpha-hydroxy-5beta-cholestan-3-one + H+ + NADH -> 5beta-cholestane-3alpha,7alpha-diol + NAD+  (cytosol)
   Genes: AKR1C4
   Evidence: PMID 1554355, 1591235, 3459552
   KEGG R04818; MetaNetX MNXR109139, MNXR95668 Closed in the default model.

116. MAR01682, EC 1.14.13.15
   5beta-cholestane-3alpha,7alpha-diol + H+ + NADPH + O2 -> 5beta-cholestane-3alpha,7alpha,26-triol + H2O + NADP+  (mitochondria)
   Genes: CYP27A1
   Evidence: PMID 1708392, 2019602, 9660774
   MetaNetX MNXR124746 Closed in the default model.